Glycolysis / Gluconeogenesis in an organism or community that the file does not name
Subsystem of FNEF8-bin_25_2 (celawson87/reverseEcology), a genome-scale metabolic model of an organism or community that the file does not name. It holds 21 reactions and 29 genes.
The model file names no subsystems; reactions are grouped by the subsystem or pathway that their identifiers have in BiGG, VMH, KEGG or MetaCyc, so a group may be only a fragment of its pathway.

reaction | equation | compartment | EC | gene rule | PMID
rxn00519_c: ITP oxaloacetate carboxy lyase adding ITP phosphoenolpyruvate forming | Oxaloacetate + ITP ⇌ CO2 + Phosphoenolpyruvate + IDP | cytosol | 4.1.1.32 | FNEF8-bin_25_2_._CDS_._7813 | -
rxn00148_c: ATP pyruvate 2 O phosphotransferase | ATP + Pyruvate ⇌ ADP + Phosphoenolpyruvate + H+ | cytosol | 2.7.1.40 | FNEF8-bin_25_2_._CDS_._6245 | -
rxn00459_c: 2 phospho D glycerate hydro lyase phosphoenolpyruvate forming | 2-Phospho-D-glycerate ⇌ H2O + Phosphoenolpyruvate | cytosol | 4.2.1.11 | FNEF8-bin_25_2_._CDS_._9122 or FNEF8-bin_25_2_._CDS_._8111 | -
rxn00781_c: D-Glyceraldehyde-3-phosphate:NAD+ oxidoreductase(phosphorylating) | NAD + Phosphate + Glyceraldehyde3-phosphate ⇌ NADH + H+ + 1,3-Bisphospho-D-glycerate | cytosol | 1.2.1.12, 1.2.1.59 | FNEF8-bin_25_2_._CDS_._7214 or FNEF8-bin_25_2_._CDS_._10068 | -
rxn01100_c: ATP:3-phospho-D-glycerate 1-phosphotransferase | ATP + 3-Phosphoglycerate ⇌ ADP + 1,3-Bisphospho-D-glycerate | cytosol | 2.7.2.3 | FNEF8-bin_25_2_._CDS_._9767 | -
rxn01216_c: 3 phospho D glycerate 1 2 phosphomutase | H+ + 1,3-Bisphospho-D-glycerate ⇌ DPG | cytosol | 5.4.2.1, 5.4.2.4 | FNEF8-bin_25_2_._CDS_._8463 | -
rxn00305_c: GTP oxaloacetate carboxy lyase adding GTPphosphoenolpyruvate forming | Oxaloacetate + GTP → CO2 + GDP + Phosphoenolpyruvate | cytosol | 4.1.1.32 | FNEF8-bin_25_2_._CDS_._9706 or FNEF8-bin_25_2_._CDS_._7813 | -
rxn00499_c: (S)-Lactate:NAD+ oxidoreductase | NAD + L-Lactate ⇌ NADH + Pyruvate + H+ | cytosol | 1.1.1.27 | FNEF8-bin_25_2_._CDS_._6575 or FNEF8-bin_25_2_._CDS_._6575 | -
rxn00011_c: pyruvate thiamin diphosphate acetaldehydetransferase decarboxylating | Pyruvate + TPP + H+ → CO2 + 2-Hydroxyethyl-ThPP | cytosol | 1.2.4.1, 2.2.1.6, 4.1.1.1 | FNEF8-bin_25_2_._CDS_._7003 or (FNEF8-bin_25_2_._CDS_._9148 and FNEF8-bin_25_2_._CDS_._9720) | -
rxn02342_c: 2-(alpha-Hydroxyethyl)thiamine diphosphate:lipoamide | Lipoamide + 2-Hydroxyethyl-ThPP ⇌ TPP + S-Acetyldihydrolipoamide | cytosol | 1.2.4.1 | FNEF8-bin_25_2_._CDS_._9148 and FNEF8-bin_25_2_._CDS_._9720 | -
rxn01871_c: acetyl-CoA:enzyme N6-(dihydrolipoyl)lysine S-acetyltransferase | Acetyl-CoA + Dihydrolipoamide ⇌ CoA + S-Acetyldihydrolipoamide | cytosol | 2.3.1.12 | FNEF8-bin_25_2_._CDS_._7995 | -
rxn00747_c: D glyceraldehyde 3 phosphate aldose ketose isomerase | Glyceraldehyde3-phosphate ⇌ Glycerone-phosphate | cytosol | 5.3.1.1 | FNEF8-bin_25_2_._CDS_._8560 | -
rxn01106_c: 2-Phospho-D-glycerate 2,3-phosphomutase | 2-Phospho-D-glycerate ⇌ 3-Phosphoglycerate | cytosol | 5.4.2.1, 5.4.2.11, 5.4.2.12 | FNEF8-bin_25_2_._CDS_._9052 | -
rxn00543_c: Ethanol:NAD+ oxidoreductase | NAD + Ethanol ⇌ NADH + H+ + Acetaldehyde | cytosol | 1.1.1.1, 1.1.1.71 | (FNEF8-bin_25_2_._CDS_._9678 or FNEF8-bin_25_2_._CDS_._7944 or FNEF8-bin_25_2_._CDS_._7750 or FNEF8-bin_25_2_._CDS_._5526 or FNEF8-bin_25_2_._CDS_._5602) or (FNEF8-bin_25_2_._CDS_._9678 or FNEF8-bin_25_2_._CDS_._7944 or FNEF8-bin_25_2_._CDS_._5602 or FNEF8-bin_25_2_._CDS_._5526 or FNEF8-bin_25_2_._CDS_._7750) | -
rxn00506_c: Acetaldehyde:NAD+ oxidoreductase | H2O + NAD + Acetaldehyde → NADH + Acetate + 2 H+ | cytosol | 1.2.1.3, 1.2.1.5 | FNEF8-bin_25_2_._CDS_._8915 | -
rxn00175_c: Acetate:CoA ligase (AMP-forming) | ATP + CoA + Acetate ⇌ PPi + AMP + Acetyl-CoA + H+ | cytosol | 6.2.1.1 | FNEF8-bin_25_2_._CDS_._7279 | -
rxn00704_c: alpha-D-Glucose 1-phosphate 1,6-phosphomutase | Glucose-1-phosphate ⇌ D-glucose-6-phosphate | cytosol | 5.4.2.2, 5.4.2.5 | FNEF8-bin_25_2_._CDS_._5300 or FNEF8-bin_25_2_._CDS_._8453 | -
rxn01977_c: alpha-D-Glucose 6-phosphate ketol-isomerase | D-glucose-6-phosphate ⇌ beta-D-Glucose 6-phosphate | cytosol | 5.1.3.15, 5.3.1.9 | FNEF8-bin_25_2_._CDS_._5564 | -
rxn02380_c: beta-D-Glucose 6-phosphate ketol-isomerase | beta-D-Glucose 6-phosphate ⇌ D-fructose-6-phosphate | cytosol | 5.3.1.9 | FNEF8-bin_25_2_._CDS_._8522 or FNEF8-bin_25_2_._CDS_._5564 | -
rxn01169_c: ATP beta D glucose 6 phosphotransferase | ATP + beta-D-Glucose ⇌ ADP + H+ + beta-D-Glucose 6-phosphate | cytosol | 2.7.1.1, 2.7.1.2 | FNEF8-bin_25_2_._CDS_._5562 | -
rxn01171_c: D glucose 1 epimerase | D-Glucose ⇌ beta-D-Glucose | cytosol | 5.1.3.3 | FNEF8-bin_25_2_._CDS_._6263 | -

Genes: FNEF8-bin_25_2_._CDS_._9148, FNEF8-bin_25_2_._CDS_._9720, FNEF8-bin_25_2_._CDS_._7813, FNEF8-bin_25_2_._CDS_._6245, FNEF8-bin_25_2_._CDS_._7214, FNEF8-bin_25_2_._CDS_._10068, FNEF8-bin_25_2_._CDS_._8915, FNEF8-bin_25_2_._CDS_._9706, FNEF8-bin_25_2_._CDS_._8522, FNEF8-bin_25_2_._CDS_._5564, FNEF8-bin_25_2_._CDS_._6575, FNEF8-bin_25_2_._CDS_._8560, FNEF8-bin_25_2_._CDS_._7995, FNEF8-bin_25_2_._CDS_._5562, FNEF8-bin_25_2_._CDS_._9767, FNEF8-bin_25_2_._CDS_._9052, FNEF8-bin_25_2_._CDS_._9678, FNEF8-bin_25_2_._CDS_._7944, FNEF8-bin_25_2_._CDS_._7750, FNEF8-bin_25_2_._CDS_._5526, FNEF8-bin_25_2_._CDS_._5602, FNEF8-bin_25_2_._CDS_._7003, FNEF8-bin_25_2_._CDS_._9122, FNEF8-bin_25_2_._CDS_._8111, FNEF8-bin_25_2_._CDS_._7279, FNEF8-bin_25_2_._CDS_._8463, FNEF8-bin_25_2_._CDS_._5300, FNEF8-bin_25_2_._CDS_._8453, FNEF8-bin_25_2_._CDS_._6263